Pentose phosphate pathway in Gordonia terrae 3612
Subsystem of EMBL GEMs Gordonia terrae 3612, a genome-scale metabolic model of Gordonia terrae 3612. It holds 9 reactions and 10 genes.
The model file names no subsystems; reactions are grouped by the subsystem or pathway that their identifiers have in BiGG, VMH, KEGG or MetaCyc, so a group may be only a fragment of its pathway.

- Nicotinamide adenine dinucleotide phosphate + Beta D glucose 6 phosphate -> 6-phospho-D-glucono-1,5-lactone + H+ + Nicotinamide adenine dinucleotide phosphate - reduced in the cytosol. Beta-D-Glucose-6-phosphate NADP+ 1-oxoreductase (EC 1.1.1.49), encoded by WP_033206285.1.
- D-Glucose 6-phosphate + Nicotinamide adenine dinucleotide phosphate <-> 6-phospho-D-glucono-1,5-lactone + H+ + Nicotinamide adenine dinucleotide phosphate - reduced in the cytosol. Glucose 6-phosphate dehydrogenase (EC 1.1.1.49), encoded by zwf or WP_033206285.1.
- 6-phospho-D-glucono-1,5-lactone + H2O -> 6-Phospho-D-gluconate + H+ in the cytosol. 6-phosphogluconolactonase (EC 3.1.1.31), encoded by pgl.
- 6-Phospho-D-gluconate + Nicotinamide adenine dinucleotide phosphate -> CO2 + Nicotinamide adenine dinucleotide phosphate - reduced + D-Ribulose 5-phosphate in the cytosol. Phosphogluconate dehydrogenase (EC 1.1.1.44), encoded by gndA.
- D-Ribulose 5-phosphate <-> D-Xylulose 5-phosphate in the cytosol. Ribulose 5-phosphate 3-epimerase (EC 5.1.3.1), encoded by rpe.
- Alpha-D-Ribose 5-phosphate + D-Xylulose 5-phosphate <-> Glyceraldehyde 3-phosphate + Sedoheptulose 7-phosphate in the cytosol. Transketolase (EC 2.2.1.1), encoded by tkt or (BCM27_RS14805 and BCM27_RS24110).
- Glyceraldehyde 3-phosphate + Sedoheptulose 7-phosphate <-> D-Erythrose 4-phosphate + D-Fructose 6-phosphate in the cytosol. Transaldolase (EC 2.2.1.2), encoded by tal.
- D-Erythrose 4-phosphate + D-Xylulose 5-phosphate <-> D-Fructose 6-phosphate + Glyceraldehyde 3-phosphate in the cytosol. Transketolase (EC 2.2.1.1), encoded by tkt or (BCM27_RS14805 and BCM27_RS24110).
- Alpha-D-Ribose 5-phosphate <-> D-Ribulose 5-phosphate in the cytosol. Ribose-5-phosphate isomerase (EC 5.3.1.6), encoded by BCM27_RS10575.

Genes: WP_033206285.1, zwf, gndA, pgl, rpe, BCM27_RS10575, tal, tkt, BCM27_RS14805, BCM27_RS24110